GCA_010669225.1 (dienerlab/2026_strain_course): glycogen degradation I
Organism: an organism or community that the file does not name
58 reactions and 10 genes.

1. sucrose glucohydrolase (rxn00575_c0), EC 3.2.1.26, 3.2.1.48
   H2O + Sucrose → D-Glucose + D-Fructose  (cytosol)
   Genes: CP048627_1_1164 or CP048627_1_1168 or CP048627_1_1881 or CP048627_1_2304 or CP048627_1_626

2. ATP:D-glucose 6-phosphotransferase (rxn00216_c0), EC 2.7.1.1, 2.7.1.2
   D-Glucose + ATP → H+ + ADP + D-glucose-6-phosphate  (cytosol)

3. alpha-D-Glucose 1-phosphate 1,6-phosphomutase (rxn00704_c0), EC 5.4.2.2
   Glucose-1-phosphate ⇌ D-glucose-6-phosphate  (cytosol)
   Genes: CP048627_1_2119

4. ITP:D-glucose 6-phosphotransferase (rxn00518_c0), EC 2.7.1.1, 2.7.1.2
   D-Glucose + ITP → H+ + D-glucose-6-phosphate + IDP  (cytosol)

5. dATP:D-glucose 6-phosphotransferase (rxn00841_c0), EC 2.7.1.1, 2.7.1.2
   D-Glucose + dATP → H+ + D-glucose-6-phosphate + dADP  (cytosol)

6. Amylomaltase (maltotriose) (rxn08126_c0), EC 2.4.1.25
   Maltose + Amylotriose ⇌ D-Glucose + Maltotetraose  (cytosol)
   Genes: CP048627_1_2184

7. Amylomaltase (maltotetraose) (rxn08127_c0), EC 2.4.1.25
   Maltose + Maltotetraose ⇌ D-Glucose + Maltopentaose  (cytosol)
   Genes: CP048627_1_2184

8. Amylomaltase (maltopentaose) (rxn08128_c0), EC 2.4.1.25
   Maltose + Maltopentaose ⇌ D-Glucose + Maltohexaose  (cytosol)
   Genes: CP048627_1_2184

9. Amylomaltase (maltohexaose) (rxn08129_c0), EC 2.4.1.25
   Maltose + Maltohexaose ⇌ D-Glucose + Maltoheptaose  (cytosol)
   Genes: CP048627_1_2184

10. ATP:D-fructose 6-phosphotransferase (rxn00547_c0), EC 2.7.1.1, 2.7.1.2
   ATP + D-Fructose → H+ + ADP + D-fructose-6-phosphate  (cytosol)

11. ITP:D-fructose 6-phosphotransferase (rxn00635_c0), EC 2.7.1.1, 2.7.1.2
   ITP + D-Fructose → H+ + IDP + D-fructose-6-phosphate  (cytosol)

12. dATP:D-fructose 6-phosphotransferase (rxn00842_c0), EC 2.7.1.1, 2.7.1.2
   D-Fructose + dATP → H+ + D-fructose-6-phosphate + dADP  (cytosol)

13. ATP:D-fructose 6-phosphotransferase (rxn15081_c0), EC 2.7.1.1, 2.7.1.2
   ATP + D-Fructose → H+ + ADP + 6-O-phosphonato-beta-D-fructofuranose  (cytosol)

14. ITP:D-fructose 6-phosphotransferase (rxn15084_c0), EC 2.7.1.1, 2.7.1.2
   ITP + D-Fructose → H+ + IDP + 6-O-phosphonato-beta-D-fructofuranose  (cytosol)

15. dATP:D-fructose 6-phosphotransferase (rxn15150_c0), EC 2.7.1.1, 2.7.1.2
   D-Fructose + dATP → H+ + dADP + 6-O-phosphonato-beta-D-fructofuranose  (cytosol)

16. D-Ribose 1,5-phosphomutase (rxn00778_c0), EC 5.4.2.7
   Ribose 1-phosphate ⇌ ribose-5-phosphate  (cytosol)
   Genes: CP048627_1_2119 or CP048627_1_517

17. ATP:D-mannose 6-phosphotransferase (rxn00975_c0), EC 2.7.1.1, 2.7.1.2
   ATP + D-Mannose → H+ + ADP + D-mannose-6-phosphate  (cytosol)

18. ITP:D-mannose 6-phosphotransferase (rxn00976_c0), EC 2.7.1.1, 2.7.1.2
   ITP + D-Mannose → H+ + IDP + D-mannose-6-phosphate  (cytosol)

19. dATP:D-mannose 6-phosphotransferase (rxn00978_c0), EC 2.7.1.1, 2.7.1.2
   dATP + D-Mannose → H+ + D-mannose-6-phosphate + dADP  (cytosol)

20. ATP:D-glucosamine 6-phosphotransferase (rxn01439_c0), EC 2.7.1.1, 2.7.1.2
   ATP + GLUM → H+ + ADP + D-Glucosamine phosphate  (cytosol)

21. ITP:D-glucosamine 6-phosphotransferase (rxn01442_c0), EC 2.7.1.1, 2.7.1.2
   ITP + GLUM → H+ + IDP + D-Glucosamine phosphate  (cytosol)

22. dATP:D-glucosamine 6-phosphotransferase (rxn01443_c0), EC 2.7.1.1, 2.7.1.2
   dATP + GLUM → H+ + D-Glucosamine phosphate + dADP  (cytosol)

23. ATP:D-hexose 6-phosphotransferase (rxn02042_c0), EC 2.7.1.1, 2.7.1.2
   ATP + D-Hexose → ADP + D-Hexose 6-phosphate  (cytosol)

24. ITP:D-hexose 6-phosphotransferase (rxn02043_c0), EC 2.7.1.1, 2.7.1.2
   ITP + D-Hexose → IDP + D-Hexose 6-phosphate  (cytosol)

25. dATP:D-hexose 6-phosphotransferase (rxn02044_c0), EC 2.7.1.1, 2.7.1.2
   dATP + D-Hexose → dADP + D-Hexose 6-phosphate  (cytosol)

26. ATP:D-hexose 6-phosphotransferase (rxn02057_c0), EC 2.7.1.1, 2.7.1.2
   ATP + Sorbitol → H+ + ADP + Sorbitol 6-phosphate  (cytosol)

27. ITP:D-hexose 6-phosphotransferase (rxn02059_c0), EC 2.7.1.1, 2.7.1.2
   ITP + Sorbitol → H+ + IDP + Sorbitol 6-phosphate  (cytosol)

28. dATP:D-hexose 6-phosphotransferase (rxn02060_c0), EC 2.7.1.1, 2.7.1.2
   Sorbitol + dATP → H+ + dADP + Sorbitol 6-phosphate  (cytosol)

29. alpha-D-Hexose 1-phosphate 1,6-phosphomutase (rxn02379_c0), EC 5.4.2.2
   alpha-D-Hexose 1-phosphate ⇌ alpha-D-Hexose 6-phosphate  (cytosol)
   Genes: CP048627_1_2119

30. Maltodextrin glucosidase (maltotriose) (rxn05746_c0), EC 3.2.1.20
   H2O + Amylotriose → Maltose + D-Glucose  (cytosol)
   Genes: CP048627_1_2304 or CP048627_1_626

31. maltose glucohydrolase (rxn00022_c0), EC 3.2.1.20
   H2O + Maltose → 2 D-Glucose  (cytosol)
   Genes: CP048627_1_2304 or CP048627_1_626

32. 1,4-alpha-D-Glucan:orthophosphate alpha-D-glucosyltransferase (rxn06096_c0), EC 2.4.1.1
   Phosphate + Starch → Glucose-1-phosphate + Amylose  (cytosol)
   Genes: CP048627_1_1659 or CP048627_1_2187

33. glycogen phosphorylase (rxn10363_c0), EC 2.4.1.1
   Phosphate + branching glycogen ⇌ Glucose-1-phosphate + glycogen(n-1)branch  (cytosol)
   Genes: CP048627_1_1659 or CP048627_1_2187

34. alpha-D-glucose 1,6-phosphomutase (rxn12204_c0), EC 5.4.2.2
   Glucose-1-phosphate ⇌ beta-D-Glucose 6-phosphate  (cytosol)
   Genes: CP048627_1_2119

35. Maltodextrin glucosidase (dextrin) (rxn09989_c0), EC 3.2.1.20
   5 H2O + Dextrin → 6 D-Glucose  (cytosol)
   Genes: CP048627_1_2304 or CP048627_1_626

36. maltose glucohydrolase (rxn15010_c0), EC 3.2.1.20
   H2O + alpha-Maltose → 2 ALPHA-D-GLUCOSE  (cytosol)
   Genes: CP048627_1_2304 or CP048627_1_626

37. ITP:D-glucose 6-phosphotransferase (rxn15058_c0), EC 2.7.1.1, 2.7.1.2
   ITP + ALPHA-D-GLUCOSE → H+ + IDP + 6-O-phosphonato-alpha-D-glucopyranose  (cytosol)

38. dATP:D-glucose 6-phosphotransferase (rxn15148_c0), EC 2.7.1.1, 2.7.1.2
   dATP + ALPHA-D-GLUCOSE → H+ + dADP + 6-O-phosphonato-alpha-D-glucopyranose  (cytosol)

39. ATP:alpha-D-glucose 6-phosphotransferase (rxn15249_c0), EC 2.7.1.1, 2.7.1.2
   ATP + ALPHA-D-GLUCOSE → H+ + ADP + 6-O-phosphonato-alpha-D-glucopyranose  (cytosol)

40. maltose glucohydrolase (rxn15011_c0), EC 3.2.1.20
   H2O + beta-Maltose → 2 ALPHA-D-GLUCOSE  (cytosol)
   Genes: CP048627_1_2304 or CP048627_1_626

41. sucrose glucohydrolase (rxn15067_c0), EC 3.2.1.20
   H2O + Sucrose → beta-D-Glucose + D-Fructose  (cytosol)
   Genes: CP048627_1_2304 or CP048627_1_626

42. ATP:beta-D-glucose 6-phosphotransferase (rxn01169_c0), EC 2.7.1.1, 2.7.1.2
   beta-D-Glucose + ATP → H+ + ADP + beta-D-Glucose 6-phosphate  (cytosol)

43. ITP:D-glucose 6-phosphotransferase (rxn15059_c0), EC 2.7.1.1, 2.7.1.2
   beta-D-Glucose + ITP → H+ + IDP + beta-D-Glucose 6-phosphate  (cytosol)

44. dATP:D-glucose 6-phosphotransferase (rxn15149_c0), EC 2.7.1.1, 2.7.1.2
   beta-D-Glucose + dATP → H+ + dADP + beta-D-Glucose 6-phosphate  (cytosol)

45. sucrose glucohydrolase (rxn15068_c0), EC 3.2.1.20
   H2O + Sucrose → D-Fructose + ALPHA-D-GLUCOSE  (cytosol)
   Genes: CP048627_1_2304 or CP048627_1_626

46. D-Ribose 1,5-phosphomutase (rxn15115_c0), EC 5.4.2.7
   Ribose 1-phosphate ⇌ alpha-D-Ribose 5-phosphate  (cytosol)
   Genes: CP048627_1_2119 or CP048627_1_517

47. ATP:D-mannose 6-phosphotransferase (rxn15173_c0), EC 2.7.1.1, 2.7.1.2
   ATP + ALPHA-D-MANNOSE → H+ + ADP + D-mannose-6-phosphate  (cytosol)

48. ATP:D-mannose 6-phosphotransferase (rxn15174_c0), EC 2.7.1.1, 2.7.1.2
   ATP + beta-D-Mannose → H+ + ADP + D-mannose-6-phosphate  (cytosol)

49. ITP:D-mannose 6-phosphotransferase (rxn15175_c0), EC 2.7.1.1, 2.7.1.2
   ITP + ALPHA-D-MANNOSE → H+ + IDP + D-mannose-6-phosphate  (cytosol)

50. ITP:D-mannose 6-phosphotransferase (rxn15176_c0), EC 2.7.1.1, 2.7.1.2
   ITP + beta-D-Mannose → H+ + IDP + D-mannose-6-phosphate  (cytosol)

51. dATP:D-mannose 6-phosphotransferase (rxn15180_c0), EC 2.7.1.1, 2.7.1.2
   dATP + ALPHA-D-MANNOSE → H+ + D-mannose-6-phosphate + dADP  (cytosol)

52. dATP:D-mannose 6-phosphotransferase (rxn15181_c0), EC 2.7.1.1, 2.7.1.2
   dATP + beta-D-Mannose → H+ + D-mannose-6-phosphate + dADP  (cytosol)

53. ATP:D-glucosamine 6-phosphotransferase (rxn15284_c0), EC 2.7.1.1, 2.7.1.2
   ATP + beta-D-Glucosamine → H+ + ADP + D-Glucosamine phosphate  (cytosol)

54. ITP:D-glucosamine 6-phosphotransferase (rxn15287_c0), EC 2.7.1.1, 2.7.1.2
   ITP + beta-D-Glucosamine → H+ + IDP + D-Glucosamine phosphate  (cytosol)

55. dATP:D-glucosamine 6-phosphotransferase (rxn15288_c0), EC 2.7.1.1, 2.7.1.2
   dATP + beta-D-Glucosamine → H+ + D-Glucosamine phosphate + dADP  (cytosol)

56. ATP:D-fructose 6-phosphotransferase (rxn15435_c0), EC 2.7.1.1, 2.7.1.2
   ATP + FRUCTOSE → H+ + ADP + 6-O-phosphonato-beta-D-fructofuranose  (cytosol)

57. R06185 (rxn15594_c0), EC 2.4.1.1
   Phosphate + Dextrin → Glucose-1-phosphate + Amylose  (cytosol)
   Genes: CP048627_1_1659 or CP048627_1_2187

58. maltodextrin glucosidase (rxn90024_c0), EC 3.2.1.20
   3 H2O + Maltodextrin → 4 D-Glucose  (cytosol)
   Genes: CP048627_1_2304 or CP048627_1_626

Genes: CP048627_1_2304, CP048627_1_626, CP048627_1_1164, CP048627_1_1168, CP048627_1_1881, CP048627_1_2119, CP048627_1_517, CP048627_1_1659, CP048627_1_2187, CP048627_1_2184